Butanoate metabolism in Lactobacillus johnsonii DPC 6026
Subsystem of AGORA 1.03 Lactobacillus johnsonii DPC 6026, a genome-scale metabolic model of Lactobacillus johnsonii DPC 6026. It holds 3 reactions and 2 genes.

reaction | equation | compartment | EC | gene rule | PMID
acetolactate decarboxylase | (S)-2-Acetolactate + proton => (R)-Acetoin + carbon dioxide | cytosol | 4.1.1.5 | 909954.6.peg.1093 | -
succinate-semialdehyde dehydrogenase (NAD), reversible | Water + Nicotinamide adenine dinucleotide + Succinic semialdehyde <=> 2 proton + Nicotinamide adenine dinucleotide - reduced + Succinate | cytosol | - | 909954.6.peg.1610 | -
succinate-semialdehyde dehydrogenase (NADP), reversible | Water + Nicotinamide adenine dinucleotide phosphate + Succinic semialdehyde <=> 2 proton + Nicotinamide adenine dinucleotide phosphate - reduced + Succinate | cytosol | - | 909954.6.peg.1610 | -